One subsystem of JX_bin_9_pep (JianfengLiu1/Biohydrogen_GEMs_iMeta), a genome-scale metabolic model of an organism or community that the file does not name: 15 reactions and 9 genes.
The model file names no subsystems; reactions are grouped by the subsystem or pathway that their identifiers have in BiGG, VMH, KEGG or MetaCyc, so a group may be only a fragment of its pathway.

1. Calcium / sodium antiporter (1:1)
   Calcium [cytosol] + Sodium [periplasm] <=> Calcium [periplasm] + Sodium [cytosol]
   Genes: JX_bin_9_GM000078

2. Chloride transport out via proton antiport (2:1) (periplasm)
   2 Chloride [cytosol] + H+ [periplasm] => 2 Chloride [periplasm] + H+ [cytosol]
   Genes: JX_bin_9_GM001070

3. Hydrogen sulfide oxidation
   Hydrogen sulfide + 2 O2 => 2 H+ + Sulfate  (cytosol)
   Genes: none (spontaneous)

4. Potassium transport in via proton symport (periplasm)
   H+ [periplasm] + Potassium [periplasm] => H+ [cytosol] + Potassium [cytosol]
   Genes: JX_bin_9_GM001329 or (JX_bin_9_GM001328 and JX_bin_9_GM001329)

5. Ammonia reversible transport (periplasm)
   Ammonium [periplasm] <=> Ammonium [cytosol]
   Genes: none (spontaneous)

6. O2 transport via diffusion (periplasm)
   O2 [periplasm] <=> O2 [cytosol]
   Genes: none (spontaneous)

7. Phosphate transport via ABC system (uptake, periplasm), EC 3.6.3.27
   ATP [cytosol] + H2O [cytosol] + Phosphate [periplasm] => ADP [cytosol] + H+ [cytosol] + 2 Phosphate [cytosol]
   Genes: JX_bin_9_GM001367 or (JX_bin_9_GM001367 and JX_bin_9_GM001368) or (JX_bin_9_GM001367 and JX_bin_9_GM001369) or (JX_bin_9_GM001366 and JX_bin_9_GM001368 and JX_bin_9_GM001369)

8. Cadmium (Cd+2) transport out via proton antiport (periplasm)
   Cadmium [cytosol] + H+ [periplasm] => Cadmium [periplasm] + H+ [cytosol]
   Genes: JX_bin_9_GM000656

9. Cadmium (+2) transport in via permease (no H+)
   Cadmium [periplasm] => Cadmium [cytosol]

10. Cobalt (Co+2) transport out via proton antiport (periplasm)
   Co2+ [cytosol] + H+ [periplasm] => Co2+ [periplasm] + H+ [cytosol]
   Genes: JX_bin_9_GM000656

11. Cobalt transport in via permease (no H+)
   Co2+ [periplasm] => Co2+ [cytosol]

12. Nickle (Ni+2) transport out via proton antiport (periplasm)
   H+ [periplasm] + Nickel [cytosol] => H+ [cytosol] + Nickel [periplasm]
   Genes: JX_bin_9_GM000656

13. Nickel (+2) transport in via permease (no H+)
   Nickel [periplasm] => Nickel [cytosol]

14. Zinc (Zn+2) transport out via proton antiport (periplasm)
   H+ [periplasm] + Zinc [cytosol] => H+ [cytosol] + Zinc [periplasm]
   Genes: JX_bin_9_GM000656

15. Zinc transport in via permease (no H+)
   Zinc [periplasm] => Zinc [cytosol]

Genes: JX_bin_9_GM000078, JX_bin_9_GM000656, JX_bin_9_GM001070, JX_bin_9_GM001329, JX_bin_9_GM001328, JX_bin_9_GM001367, JX_bin_9_GM001368, JX_bin_9_GM001369, JX_bin_9_GM001366

Subsystem: Inorganic Ion Transport and Metabolism